# DNA replication - Flavobacterium sp. CLA17
KEGG pathway flav03030
Organism: Flavobacterium sp. CLA17 (Prokaryotes > Bacteria > Bacteroidota > Flavobacterium)
Projected from a reference pathway through KEGG orthologs, so not all of it need apply to this organism.
Only part of this genome's gene assignments is listed here.
Class: Genetic Information Processing > Replication and repair

Genes
* ligA (HAV12_015515): DNA ligase (NAD+) [K01972; EC 6.5.1.2]
* dnaB (HAV12_005550): replicative DNA helicase [K02314; EC 5.6.2.3]
* dnaG (HAV12_019930): DNA primase [K02316; EC 2.7.7.101]
* polA (HAV12_020850): DNA polymerase I [K02335; EC 2.7.7.7]
* HAV12_018735: DNA polymerase III subunit alpha [K02337; EC 2.7.7.7]
* dnaN (HAV12_011355): DNA polymerase III subunit beta [K02338; EC 2.7.7.7]
* holA (HAV12_012530): DNA polymerase III subunit delta [K02340; EC 2.7.7.7]
* dnaX (HAV12_008270): DNA polymerase III subunit gamma/tau [K02343; EC 2.7.7.7]
* rnhA (HAV12_000280): ribonuclease HI [K03469; EC 3.1.26.4]
